One subsystem of Lactobacillus thailandensis DSM 22698 = JCM 13996 (Tjmoutinho/Lactobacillus), a genome-scale metabolic model of Lacticaseibacillus thailandensis DSM 22698 = JCM 13996: 14 reactions and 14 genes.
The model file names no subsystems; reactions are grouped by the subsystem or pathway that their identifiers have in BiGG, VMH, KEGG or MetaCyc, so a group may be only a fragment of its pathway.

- ATP + D-Ribose <-> ADP + H+ + ribose-5-phosphate in the cytosol. ATP:D-ribose 5-phosphotransferase (EC 2.7.1.15), encoded by 1423810_._4_._peg_._741.
- ATP + ribose-5-phosphate <-> AMP + H+ + PRPP in the cytosol. ATP:D-ribose-5-phosphate diphosphotransferase (EC 2.7.6.1), encoded by 1423810_._4_._peg_._1341 or 1423810_._4_._peg_._890.
- Ribose 1-phosphate <-> ribose-5-phosphate in the cytosol. D-Ribose 1,5-phosphomutase (EC 5.4.2.2, 5.4.2.7), encoded by 1423810_._4_._peg_._1899 or 1423810_._4_._peg_._1136.
- ATP + 2-keto-3-deoxygluconate <-> ADP + H+ + 2-Keto-3-deoxy-6-phosphogluconate in the cytosol. ATP:2-dehydro-3-deoxy-D-gluconate 6-phosphotransferase (EC 2.7.1.178, 2.7.1.45), encoded by 1423810_._4_._peg_._1842.
- deoxyribose-1-phosphate <-> deoxyribose-5-phosphate in the cytosol. 2-Deoxy-D-ribose 1-phosphate 1,5-phosphomutase (EC 5.4.2.7), encoded by 1423810_._4_._peg_._1899.
- deoxyribose-5-phosphate <-> Acetaldehyde + Glyceraldehyde3-phosphate in the cytosol. 2-deoxy-D-ribose-5-phosphate acetaldehyde-lyase (D-glyceraldehyde-3-phosphate-forming) (EC 4.1.2.4), encoded by 1423810_._4_._peg_._1745.
- ADP + H+ + deoxyribose-5-phosphate <-> ATP + Thyminose in the cytosol. Deoxyribokinase (EC 2.7.1.15), encoded by 1423810_._4_._peg_._741.
- ATP + GLCN <-> ADP + H+ + 6-Phospho-D-gluconate in the cytosol. ATP:D-Gluconate 6-phosphotransferase (EC 2.7.1.12), encoded by 1423810_._4_._peg_._1029 or 1423810_._4_._peg_._1029.
- NADP + 6-Phospho-D-gluconate -> NADPH + CO2 + D-Ribulose5-phosphate in the cytosol. 6-Phospho-D-gluconate:NADP+ 2-oxidoreductase (decarboxylating) (EC 1.1.1.351, 1.1.1.44), encoded by 1423810_._4_._peg_._609.
- D-Ribulose5-phosphate <-> D-Xylulose5-phosphate in the cytosol. D-Ribulose-5-phosphate 3-epimerase (EC 5.1.3.1), encoded by 1423810_._4_._peg_._548 or 1423810_._4_._peg_._1198.
- Phosphate + D-Xylulose5-phosphate -> H2O + Glyceraldehyde3-phosphate + Acetylphosphate in the cytosol. D-Xylulose 5-phosphate D-glyceraldehyde-3-phosphate-lyase (adding phosphate; acetyl-phosphate-forming) (EC 4.1.2.22, 4.1.2.9), encoded by 1423810_._4_._peg_._1270.
- D-Ribulose5-phosphate -> ribose-5-phosphate in the cytosol. D-ribose-5-phosphate aldose-ketose-isomerase (EC 5.3.1.6), no gene assigned.
- NADP + beta-D-Glucose 6-phosphate <-> NADPH + H+ + 6-phospho-D-glucono-1-5-lactone in the cytosol. beta-D-Glucose-6-phosphate:NADP+ 1-oxoreductase (EC 1.1.1.49), encoded by 1423810_._4_._peg_._1740.
- H2O + 6-phospho-D-glucono-1-5-lactone -> H+ + 6-Phospho-D-gluconate in the cytosol. 6-Phospho-D-glucono-1,5-lactone lactonohydrolase (EC 3.1.1.31), encoded by 1423810_._4_._peg_._21.

Genes: 1423810_._4_._peg_._741, 1423810_._4_._peg_._1842, 1423810_._4_._peg_._548, 1423810_._4_._peg_._1198, 1423810_._4_._peg_._21, 1423810_._4_._peg_._1899, 1423810_._4_._peg_._1745, 1423810_._4_._peg_._1341, 1423810_._4_._peg_._890, 1423810_._4_._peg_._609, 1423810_._4_._peg_._1270, 1423810_._4_._peg_._1029, 1423810_._4_._peg_._1740, 1423810_._4_._peg_._1136

Subsystem: Pentose phosphate pathway